Cardiolipin Biosynthesis CL(14:1(11Z)/15:1(11Z)/15:1(9Z)/28:1(11Z)) (SMP0008975, PW009833)

Organism: Saccharomyces cerevisiae
Category: Metabolic

Description
The biosynthesis of cardiolipin (CL) begins in the endoplasmic reticulum. Glycerone phosphate interacts with an NADPH resulting in the release of NADP and glycerol 3-phosphate. Glycerol 3-phosphate reacts with glycerol-3-phosphate O-acyltransferase resulting in the release of 1-acyl-sn-glycerol 3-phosphate (lysophosphatidic acid or LysoPA). The resulting compound reacts with an acyl-CoA via lysophosphatidate acyltransferase, resulting in the release of a phosphatidic acid (PA or 1,2-diacyl-sn-glycerol 3-phosphate). Phosphatidic acid is transported to the mitochondrial outer membrane. Once in, it gets transported into the mitochondrial inner membrane. The phosphatidic acid reacts with cytidine triphosphate through a phosphatidate cytidyltransferase resulting in the release of a CDP-diacylglycerol (CDP-DG). The resulting compound reacts with a glycerol 3-phosphate through a CDP-diacylglycerol-glycerol-3-phosphate 3-phosphatidyltransferase resulting in the release of cytidine monophosphate and phosphatidylglycerophosphate (PGP). PGP reacts with phosphatidylglycerophosphatase GEP4 resulting in the release of phosphatidylglycerol (PG). PG reacts with a CDP-DG through a cardiolipin synthase resulting in the release of CL and cytidine monophosphate. Cardiolipin remodelling begins with the removal of an acyl chain to form 1-monolysocardiolipin (1-MLCL) via the lipase Cld1p. This is followed by the enzyme Taz1p transferring an acyl chain from a phospholipid (e.g. phosphatidylcholine) to reform cardiolipin.

Proteins
Glycerol-3-phosphate O-acyltransferase 2 (GPT2, P36148); Glycerol-3-phosphate O-acyltransferase 1 (SCT1, P32784); acyl-CoA:lyso-phospholipid acyltransferase (ALE1, Q08548); Probable 1-acyl-sn-glycerol-3-phosphate acyltransferase (SLC1, P33333); Lipase 4 (TGL4, P36165); Lysophosphatidic acid:oleoyl-CoA acyltransferase 1 (LOA1, Q06508); Lipase 5 (TGL5, Q12043); CDP-diacylglycerol--glycerol-3-phosphate 3-phosphatidyltransferase (PGS1, P25578); Phosphatidate cytidylyltransferase, mitochondrial (TAM41, P53230); Phosphatidylglycerophosphatase GEP4, mitochondrial (GEP4, P38812); Protein UPS1, mitochondrial (UPS1, Q05776); Mitochondrial distribution and morphology protein 34 (MDM34, P53083); Phosphatidate cytidylyltransferase (CDS1, P38221); Mitochondrial distribution and morphology protein 35 (MDM35, O60200); Maintenance of mitochondrial morphology protein 1 (MMM1, P41800); Mitochondrial distribution and morphology protein 10 (MDM10, P18409); Mitochondrial distribution and morphology protein 12 (MDM12, Q92328); Cardiolipin synthase (CMP-forming) (CRD1, Q07560); lipase Cldp1 (CENPK1137D_3078, N1P9W4); transacylase Taz1p (CENPK1137D_1833, N1NWI7)

Metabolites
(2E)-Hexadecenoyl-CoA; 1-MLCL(0:0/16:0/16:0/16:0); 1-palmitoylglycerol 3-phosphate; 2-MLCL(16:0/16:0/16:0/0:0); CDP-DG(14:1(11Z)/15:1(11Z)); CDP-DG(15:1(9Z)/28:1(11Z)); CL(14:1(11Z)/15:1(11Z)/15:1(9Z)/28:1(11Z)); Coenzyme A; Cytidine monophosphate; Cytidine triphosphate; Glycerol 3-phosphate; Glycerone phosphate; Hydrogen Ion; NADP; NADPH; PA(14:1(11Z)/15:1(11Z)); PG(16:0/16:0); PGP(16:0/16:0); Palmityl-CoA; Phosphate; Pyrophosphate; Water

Reactions
1. Hydrogen Ion + Glycerone phosphate + NADPH => NADP + Glycerol 3-phosphate
2. (2E)-Hexadecenoyl-CoA + Glycerol 3-phosphate => Coenzyme A + 1-palmitoylglycerol 3-phosphate; enzyme: Glycerol-3-phosphate O-acyltransferase (GPT2, SCT1)
3. Palmityl-CoA + 1-palmitoylglycerol 3-phosphate => Coenzyme A + PA(14:1(11Z)/15:1(11Z)); enzyme: oleoyl-CoA: lysophosphatidate acyltransferase (LOA1, ALE1, TGL4, SLC1, TGL5)
4. Transport: PA(14:1(11Z)/15:1(11Z)) [Mitochondrial Outer Membrane] => PA(14:1(11Z)/15:1(11Z)) [Inner Membrane]; transporter: Ups1/Mdm35p heterodimer (UPS1, MDM35)
5. Transport: PA(14:1(11Z)/15:1(11Z)) [Endoplasmic Reticulum] => PA(14:1(11Z)/15:1(11Z)) [Mitochondrial Outer Membrane]; transporter: ERMES COMPLEX (MMM1, MDM12, MDM10, MDM34)
6. PA(14:1(11Z)/15:1(11Z)) + Cytidine triphosphate + Hydrogen Ion => CDP-DG(14:1(11Z)/15:1(11Z)) + Pyrophosphate; enzyme: Phosphatidate cytidylyltransferase (CDS1, TAM41); EC 2.7.7.41
7. CDP-DG(14:1(11Z)/15:1(11Z)) + Glycerol 3-phosphate => Cytidine monophosphate + PGP(16:0/16:0) + Hydrogen Ion; enzyme: CDP-diacylglycerol--glycerol-3-phosphate 3-phosphatidyltransferase (PGS1); EC 2.7.8.5
8. Water + PGP(16:0/16:0) => PG(16:0/16:0) + Phosphate; enzyme: Phosphatidylglycerophosphatase GEP4, mitochondrial (GEP4); EC 3.1.3.27
9. PG(16:0/16:0) + CDP-DG(15:1(9Z)/28:1(11Z)) => Cytidine monophosphate + Hydrogen Ion + CL(14:1(11Z)/15:1(11Z)/15:1(9Z)/28:1(11Z)); enzyme: Cardiolipin synthase (CMP-forming) (CRD1); EC 2.7.8.41
10. CL(14:1(11Z)/15:1(11Z)/15:1(9Z)/28:1(11Z)) => CL(14:1(11Z)/15:1(11Z)/15:1(9Z)/28:1(11Z)) (the change is not specified)
11. CL(14:1(11Z)/15:1(11Z)/15:1(9Z)/28:1(11Z)) => 1-MLCL(0:0/16:0/16:0/16:0); enzyme: lipase Cldp1 (CENPK1137D_3078)
12. 1-MLCL(0:0/16:0/16:0/16:0) => 2-MLCL(16:0/16:0/16:0/0:0)
13. 2-MLCL(16:0/16:0/16:0/0:0) => 2-MLCL(16:0/16:0/16:0/0:0) (the change is not specified)
14. 2-MLCL(16:0/16:0/16:0/0:0) => CL(14:1(11Z)/15:1(11Z)/15:1(9Z)/28:1(11Z)); enzyme: transacylase Taz1p (CENPK1137D_1833)